Biosynthesis of cofactors - Maize bushy stunt phytoplasma
KEGG pathway mbp01240
Organism: Maize bushy stunt phytoplasma (Prokaryotes > Bacteria > Mycoplasmatota > Phytoplasma)
Derived from the reference map by orthology, which does not show that the pathway is active here.
Class: Pathway map

## Pyrimidine ribonucleotide biosynthesis, UMP => UDP/UTP,CDP/CTP (module M00052, partly present)
1. UMP <=> UDP. ATP + UMP <=> ADP + UDP (R00158, EC 2.7.4.22). Catalysed by uridylate kinase: pyrH (MBSPM3_v1c4210).
2. UDP <=> UTP. Reaction R00156. No gene is listed for this step.
3. UTP => CTP. ATP + UTP + Ammonia <=> ADP + Orthophosphate + CTP (R00571, EC 6.3.4.2). Catalysed by CTP synthase: pyrG (MBSPM3_v1c1430). Alternatively: ATP + UTP + L-Glutamine + H2O <=> ADP + Orthophosphate + CTP + L-Glutamate (R00573, EC 6.3.4.2). Catalysed by CTP synthase: pyrG.
4. CTP <=> CDP. Reaction R00570. No gene is listed for this step.

## Further reactions
  L-Glutamate => L-Glutamyl-tRNA(Glu). tRNA(Glu) + L-Glutamate + ATP <=> L-Glutamyl-tRNA(Glu) + Diphosphate + AMP (R05578, EC 6.1.1.24). Catalysed by nondiscriminating glutamyl-tRNA synthetase: gltX (MBSPM3_v1c4450).
  Adenylyl-[sulfur-carrier protein] => Thiocarboxy-[sulfur-carrier protein]. [Enzyme]-S-sulfanylcysteine + Adenylyl-[sulfur-carrier protein] + Reduced acceptor <=> AMP + Thiocarboxy-[sulfur-carrier protein] + [Enzyme]-cysteine + Acceptor (R07461, EC 2.8.1.4). Catalysed by tRNA uracil 4-sulfurtransferase: thiI (MBSPM3_v1c4420).
  Deamino-NAD+ => NAD+. ATP + Deamino-NAD+ + L-Glutamine + H2O <=> AMP + Diphosphate + NAD+ + L-Glutamate (R00257, EC 6.3.5.1). Catalysed by NAD+ synthase (glutamine-hydrolysing): nadE (MBSPM3_v1c4610).
  Dihydropteroate => Dihydrofolate. ATP + Dihydropteroate + L-Glutamate <=> ADP + Orthophosphate + Dihydrofolate (R02237, EC 6.3.2.12, 6.3.2.17). Catalysed by dihydrofolate synthase / folylpolyglutamate synthase: folC (MBSPM3_v1c0100).
  Dihydrofolate <=> Tetrahydrofolate. Tetrahydrofolate + NAD+ <=> Dihydrofolate + NADH + H+ (R00936, EC 1.5.1.3). Catalysed by dihydrofolate reductase: folA (MBSPM3_v1c2830).
  Dihydrofolate <=> Tetrahydrofolate. Tetrahydrofolate + NADP+ <=> Dihydrofolate + NADPH + H+ (R00939, EC 1.5.1.3). Catalysed by dihydrofolate reductase: folA.
  AMP => ADP. ATP + AMP <=> 2 ADP (R00127, EC 2.7.4.3). Catalysed by adenylate kinase: adk (MBSPM3_v1c3620).
  Tetrahydrofolate => 5,10-Methylenetetrahydrofolate. 5,10-Methylenetetrahydrofolate + Glycine + H2O <=> Tetrahydrofolate + L-Serine (R00945, EC 2.1.2.1). Catalysed by glycine hydroxymethyltransferase: glyA (MBSPM3_v1c4060).
  Dihydrofolate <=> Folate. Dihydrofolate + NAD+ <=> Folate + NADH + H+ (R02235, EC 1.5.1.3). Catalysed by dihydrofolate reductase: folA.
  Folate => Tetrahydrofolate. Tetrahydrofolate + 2 NAD+ <=> Folate + 2 NADH + 2 H+ (R00937, EC 1.5.1.3). Catalysed by dihydrofolate reductase: folA.
  Tetrahydrofolate <=> THF-L-glutamate. ATP + Tetrahydrofolate + L-Glutamate <=> ADP + Orthophosphate + THF-L-glutamate (R00942, EC 6.3.2.17). Catalysed by dihydrofolate synthase / folylpolyglutamate synthase: folC.
  Folate => Tetrahydrofolate. Tetrahydrofolate + 2 NADP+ <=> Folate + 2 NADPH + 2 H+ (R00940, EC 1.5.1.3). Catalysed by dihydrofolate reductase: folA.
  Dihydrofolate <=> Folate. Dihydrofolate + NADP+ <=> Folate + NADPH + H+ (R02236, EC 1.5.1.3). Catalysed by dihydrofolate reductase: folA.
  Enzyme N6-(dihydrolipoyl)lysine <=> Enzyme N6-(lipoyl)lysine. Enzyme N6-(dihydrolipoyl)lysine + NAD+ <=> Enzyme N6-(lipoyl)lysine + NADH + H+ (R07618, EC 1.8.1.4). Catalysed by dihydrolipoyl dehydrogenase: pdhD (MBSPM3_v1c1520).
  Octanoic acid => [Lipoyl-carrier protein E2]-N6-octanoyl-L-lysine. ATP + Octanoic acid + Lipoyl-carrier protein E2 <=> [Lipoyl-carrier protein E2]-N6-octanoyl-L-lysine + AMP + Diphosphate (R12429, EC 6.3.1.20). Catalysed by lipoate---protein ligase: lplA (MBSPM3_v1c2670).
  7,8-Dihydrobiopterin => Tetrahydrobiopterin. Tetrahydrobiopterin + NADP+ <=> 7,8-Dihydrobiopterin + NADPH + H+ (R11765, EC 1.5.1.3). Catalysed by dihydrofolate reductase: folA.
  THF-polyglutamate <=> THF-polyglutamate. ATP + THF-polyglutamate(n) + L-Glutamate <=> ADP + Orthophosphate + THF-polyglutamate(n+1) (R04241, EC 6.3.2.17). Catalysed by dihydrofolate synthase / folylpolyglutamate synthase: folC.

## Other genes on the map
  folK (MBSPM3_v1c1840): 2-amino-4-hydroxy-6-hydroxymethyldihydropteridine diphosphokinase [K00950; EC 2.7.6.3]
